# Cardiolipin Biosynthesis CL(i-12:0/i-18:0/i-18:0/i-13:0) (SMP0053224, PW054132)

Organism: Homo sapiens
Category: Disease

## Summary
Cardiolipin (CL) is an important component of the inner mitochondrial membrane where it constitutes about 20% of the total lipid composition. It is essential for the optimal function of numerous enzymes that are involved in mitochondrial energy metabolism. (Wikipedia) Cardiolipin biosynthesis occurs mainly in the mitochondria, but there also exists an alternative synthesis route for CDP-diacylglycerol that takes place in the endoplasmic reticulum. This second route may supplement this pathway. All membrane-localized enzymes are coloured dark green in the image. First, dihydroxyacetone phosphate (or glycerone phosphate) from glycolysis is used by the cytosolic enzyme glycerol-3-phosphate dehydrogenase [NAD(+)] to synthesize sn-glycerol 3-phosphate. Second, the mitochondrial outer membrane enzyme glycerol-3-phosphate acyltransferase esterifies an acyl-group to the sn-1 position of sn-glycerol 3-phosphate to form 1-acyl-sn-glycerol 3-phosphate (lysophosphatidic acid or LPA). Third, the enzyme 1-acyl-sn-glycerol-3-phosphate acyltransferase converts LPA into phosphatidic acid (PA or 1,2-diacyl-sn-glycerol 3-phosphate) by esterifying an acyl-group to the sn-2 position of the glycerol backbone. PA is then transferred to the inner mitochondrial membrane to continue cardiolipin synthesis. Fourth, magnesium-dependent phosphatidate cytidylyltransferase catalyzes the conversion of PA into CDP-diacylglycerol. Fifth, CDP-diacylglycerol--glycerol-3-phosphate 3-phosphatidyltransferase synthesizes phosphatidylglycerophosphate (PGP). Sixth, phosphatidylglycerophosphatase and protein-tyrosine phosphatase dephosphorylates PGP to form phosphatidylglycerol (PG). Last, cardiolipin synthase catalyzes the synthesis of cardiolipin by transferring a phosphatidyl group from a second CDP-diacylglycerol to PG. It requires a divalent metal cation cofactor. Newly synthesized cardiolipins undergo remodeling, a process carried out by the enzyme tafazzin. A mutated tafazzin gene disrupts this post-synthetic remodeling and causes Barth syndrome (BTHS), an X-linked human disease (PMID: 16973164). BTHS patients seem to lack acyl specificity and consequently, many potential cardiolipin species can exist (PMID: 16226238).

## Reactions
1. NADH + Dihydroxyacetone phosphate + Hydrogen Ion => NAD + Glycerol 3-phosphate; catalysed by Glycerol-3-phosphate dehydrogenase [NAD(+)], cytoplasmic (GPD1)
2. Isododecanoyl-CoA + Glycerol 3-phosphate => Coenzyme A + LPA(i-12:0/0:0); catalysed by Glycerol-3-phosphate acyltransferase 1, mitochondrial (GPAM)
3. LPA(i-12:0/0:0) + Isooctadecanoyl-CoA => Coenzyme A + PA(i-12:0/i-18:0); catalysed by 1-acyl-sn-glycerol-3-phosphate acyltransferase epsilon (AGPAT5)
4. Cytidine triphosphate + PA(i-12:0/i-18:0) => CDP-DG(i-12:0/i-18:0) + Pyrophosphate; catalysed by Phosphatidate cytidylyltransferase 2 (CDS2); EC 2.7.7.41
5. CDP-DG(i-12:0/i-18:0) + Glycerol 3-phosphate => Cytidine monophosphate + PGP(i-12:0/i-18:0); catalysed by CDP-diacylglycerol--glycerol-3-phosphate 3-phosphatidyltransferase, mitochondrial (PGS1); EC 2.7.8.5
6. Water + PGP(i-12:0/i-18:0) => PG(i-12:0/i-18:0) + Phosphate; catalysed by Phosphatidylglycerophosphatase and protein-tyrosine phosphatase 1 (PTPMT1)
7. CDP-DG(i-18:0/i-13:0) + PG(i-12:0/i-18:0) => Cytidine monophosphate + CL(i-12:0/i-18:0/i-18:0/i-13:0); catalysed by Cardiolipin synthase (CRLS1)

## Linked pathways
Glycolysis via Dihydroxyacetone phosphate

## Proteins
Phosphatidate cytidylyltransferase 2 (CDS2, O95674); Cardiolipin synthase (CRLS1, Q9UJA2); CDP-diacylglycerol--glycerol-3-phosphate 3-phosphatidyltransferase, mitochondrial (PGS1, Q32NB8); Glycerol-3-phosphate acyltransferase 1, mitochondrial (GPAM, Q9HCL2); Glycerol-3-phosphate dehydrogenase [NAD(+)], cytoplasmic (GPD1, P21695); Phosphatidylglycerophosphatase and protein-tyrosine phosphatase 1 (PTPMT1, Q8WUK0); 1-acyl-sn-glycerol-3-phosphate acyltransferase epsilon (AGPAT5, Q9NUQ2)

## Metabolites
CDP-DG(i-12:0/i-18:0); CDP-DG(i-18:0/i-13:0); CL(i-12:0/i-18:0/i-18:0/i-13:0); Coenzyme A; Cytidine monophosphate; Cytidine triphosphate; Dihydroxyacetone phosphate; Glycerol 3-phosphate; Hydrogen Ion; Isododecanoyl-CoA; Isooctadecanoyl-CoA; LPA(i-12:0/0:0); NAD; NADH; PA(i-12:0/i-18:0); PG(i-12:0/i-18:0); PGP(i-12:0/i-18:0); Phosphate; Pyrophosphate; Water

## References
PMID 16678169, PMID 21173190, PMID 22409430, PMID 18238778, PMID 16460752, PMID 24549054, PMID 7772607, PMID 14702039, PMID 17974005